O-Antigen nucleotide sugar biosynthesis - Staphylococcus aureus subsp. aureus HO 5096 0412 (MRSA)
KEGG pathway sux00541
Organism: Staphylococcus aureus subsp. aureus HO 5096 0412 (MRSA) (Prokaryotes > Bacteria > Bacilli > Staphylococcus)
Projected from a reference pathway through KEGG orthologs, so not all of it need apply to this organism.
Class: Metabolism > Glycan biosynthesis and metabolism

UDP-L-FucNAc biosynthesis, UDP-GlcNAc => UDP-L-FucNAc (module M00923, complete in this genome)
(1) UDP-N-acetyl-alpha-D-glucosamine => UDP-2-acetamido-2,6-dideoxy-beta-L-arabino-hexos-4-ulose. UDP-N-acetyl-alpha-D-glucosamine <=> UDP-2-acetamido-2,6-dideoxy-beta-L-arabino-hexos-4-ulose + H2O (R09697, EC 4.2.1.115). Catalysed by UDP-N-acetylglucosamine 4,6-dehydratase: capE (SAEMRSA15_01190).
(2) UDP-2-acetamido-2,6-dideoxy-beta-L-arabino-hexos-4-ulose <=> UDP-2-acetamido-2,6-dideoxy-beta-L-lyxo-4-hexulose (R12553, EC 1.1.1.367). Catalysed by UDP-2-acetamido-2,6-beta-L-arabino-hexul-4-ose reductase: capF (SAEMRSA15_01200).
(3) UDP-2-acetamido-2,6-dideoxy-beta-L-lyxo-4-hexulose => UDP-2-acetamido-2,6-dideoxy-beta-L-talose. UDP-2-acetamido-2,6-dideoxy-beta-L-lyxo-4-hexulose + NADPH + H+ <=> UDP-2-acetamido-2,6-dideoxy-beta-L-talose + NADP+ (R12552, EC 1.1.1.367). Catalysed by UDP-2-acetamido-2,6-beta-L-arabino-hexul-4-ose reductase: capF.
(4) UDP-2-acetamido-2,6-dideoxy-beta-L-talose <=> UDP-N-acetyl-beta-L-fucosamine (R10676, EC 5.1.3.28). Catalysed by UDP-N-acetyl-L-fucosamine synthase: capG (SAEMRSA15_01210).

UDP-ManNAcA biosynthesis, UDP-GlcNAc => UDP-ManNAcA (module M01014, complete in this genome)
(1) UDP-N-acetyl-alpha-D-glucosamine <=> UDP-N-acetyl-D-mannosamine (R00420, EC 5.1.3.14). Catalysed by UDP-N-acetylglucosamine 2-epimerase (non-hydrolysing): capP (SAEMRSA15_01300), mnaA (SAEMRSA15_20190).
(2) UDP-N-acetyl-D-mannosamine => UDP-N-acetyl-D-mannosaminouronate. UDP-N-acetyl-D-mannosamine + 2 NAD+ + H2O <=> UDP-N-acetyl-D-mannosaminouronate + 2 NADH + 2 H+ (R03317, EC 1.1.1.336). Catalysed by UDP-N-acetyl-D-mannosaminuronic acid dehydrogenase: capO (SAEMRSA15_01290).

Further reactions
  UDP-N-acetyl-alpha-D-glucosamine => UDP-2-acetamido-4-dehydro-2,6-dideoxyglucose. UDP-N-acetyl-alpha-D-glucosamine <=> UDP-2-acetamido-4-dehydro-2,6-dideoxyglucose + H2O (R10266, EC 4.2.1.135). Catalysed by UDP-N-acetylglucosamine 4,6-dehydratase: capD (SAEMRSA15_01180).
  N-Acetylneuraminate => N-Acetyl-D-mannosamine. N-Acetylneuraminate <=> N-Acetyl-D-mannosamine + Pyruvate (R01811, EC 4.1.3.3). Catalysed by N-acetylneuraminate lyase: SAEMRSA15_02710.
  D-Glucose 1-phosphate <=> UDP-glucose. UTP + D-Glucose 1-phosphate <=> Diphosphate + UDP-glucose (R00289, EC 2.7.7.9). Catalysed by UTP--glucose-1-phosphate uridylyltransferase: gtaB (SAEMRSA15_23980).
  N-Acetyl-alpha-D-glucosamine 1-phosphate => UDP-N-acetyl-alpha-D-glucosamine. UTP + N-Acetyl-alpha-D-glucosamine 1-phosphate <=> Diphosphate + UDP-N-acetyl-alpha-D-glucosamine (R00416, EC 2.7.7.23). Catalysed by bifunctional UDP-N-acetylglucosamine pyrophosphorylase / glucosamine-1-phosphate N-acetyltransferase: gcaD (SAEMRSA15_04250).

Modules complete in this genome
  UDP-L-FucNAc biosynthesis, UDP-GlcNAc => UDP-L-FucNAc (M00923)
  UDP-ManNAcA biosynthesis, UDP-GlcNAc => UDP-ManNAcA (M01014)
